Histidine metabolism in an organism or community that the file does not name
Subsystem of iSG_2 (TrinhLab/ctherm-gem), a genome-scale metabolic model of an organism or community that the file does not name. It holds 11 reactions and 13 genes.
The model file names no subsystems; reactions are grouped by the subsystem or pathway that their identifiers have in BiGG, VMH, KEGG or MetaCyc, so a group may be only a fragment of its pathway.

1. Histidine decarboxylase (HISDC), EC 4.1.1.22, 4.1.1.28
   L-Histidine → CO2 + Histamine extracellular  (cytosol)
   Genes: CLO1313_RS02950

2. Imidazole acetaldeyde dehydrogenase (IMACTD), EC 1.2.1.3
   H2O + Imidazole-4-acetaldehyde + NAD+ → H+ + Imidazole 4 acetate + NADH  (cytosol)
   Genes: CLO1313_RS14795

3. Phosphoribosylpyrophosphate synthetase (PRPPS), EC 2.7.6.1
   ATP + Alpha-D-Ribose 5-phosphate → AMP + H+ + 5-Phospho-alpha-D-ribose 1-diphosphate  (cytosol)
   Genes: CLO1313_RS01115

4. ATP phosphoribosyltransferase (ATPPRT), EC 2.4.2.17
   ATP + 5-Phospho-alpha-D-ribose 1-diphosphate → Diphosphate + 1-(5-Phosphoribosyl)-ATP  (cytosol)
   Genes: hisZ [CLO1313_RS02125] or CLO1313_RS02130

5. Phosphoribosyl-ATP pyrophosphatase (PRATPP), EC 3.6.1.31
   H2O + 1-(5-Phosphoribosyl)-ATP → H+ + Diphosphate + 1-(5-Phosphoribosyl)-AMP  (cytosol)
   Genes: CLO1313_RS02170

6. Phosphoribosyl-AMP cyclohydrolase (PRAMPC), EC 3.5.4.19
   H2O + 1-(5-Phosphoribosyl)-AMP → 1-(5-Phosphoribosyl)-5-[(5-phosphoribosylamino)methylideneamino]imidazole-4-carboxamide  (cytosol)
   Genes: CLO1313_RS02170

7. 1-(5-phosphoribosyl)-5-[(5-phosphoribosylamino)methylideneamino)imidazole-4-carboxamide isomerase (PRMICI), EC 5.3.1.16
   1-(5-Phosphoribosyl)-5-[(5-phosphoribosylamino)methylideneamino]imidazole-4-carboxamide → 5-[(5-phospho-1-deoxyribulos-1-ylamino)methylideneamino]-1-(5-phosphoribosyl)imidazole-4-carboxamide  (cytosol)
   Genes: hisA [CLO1313_RS02160]

8. Imidazole-glycerol-3-phosphate synthase (IG3PS), EC 2.4.2.-, 4.1.3.-, 4.3.2.
   L-Glutamine + 5-[(5-phospho-1-deoxyribulos-1-ylamino)methylideneamino]-1-(5-phosphoribosyl)imidazole-4-carboxamide → 5-Amino-1-(5-Phospho-D-ribosyl)imidazole-4-carboxamide + D-erythro-1-(Imidazol-4-yl)glycerol 3-phosphate + L-Glutamate + H+  (cytosol)
   Genes: CLO1313_RS02165 or hisH [CLO1313_RS02155]

9. Imidazoleglycerol-phosphate dehydratase (IGPDH), EC 4.2.1.19
   D-erythro-1-(Imidazol-4-yl)glycerol 3-phosphate → H2O + 3-(Imidazol-4-yl)-2-oxopropyl phosphate  (cytosol)
   Genes: CLO1313_RS02145

10. Histidinol-phosphate transaminase (HSTPT), EC 2.6.1.9
   L-Glutamate + 3-(Imidazol-4-yl)-2-oxopropyl phosphate → 2-Oxoglutarate + L-Histidinol phosphate  (cytosol)
   Genes: hisC [CLO1313_RS02140] or CLO1313_RS08165

11. Histidinol-phosphatase (HISTP), EC 3.1.3.15
   H2O + L-Histidinol phosphate → L-Histidinol + Phosphate  (cytosol)
   Genes: CLO1313_RS07575

Genes: hisZ, CLO1313_RS02130, CLO1313_RS02950, CLO1313_RS07575, hisC, CLO1313_RS08165, CLO1313_RS02165, hisH, CLO1313_RS02145, CLO1313_RS14795, CLO1313_RS02170, hisA, CLO1313_RS01115